1056_or_mb1_mdr_rdr_dp_mb2_lib_bz_fix (JorgeAEP/JorgeEspejel_MasterThesis): Transport, solvent extrusion
Organism: an organism or community that the file does not name
17 reactions and 13 genes.
The model file names no subsystems; reactions are grouped by the subsystem or pathway that their identifiers have in BiGG, VMH, KEGG or MetaCyc, so a group may be only a fragment of its pathway.

1. Ampicilin  transport out via proton antiport TtgABC system  cytoplasmexternal (APCt5)
   Ampicillin [cytosol] + H+ [periplasm] → Ampicillin [extracellular space] + H+ [cytosol]
   Genes: (LGNGDG_00971 and LGNGDG_00972 and LGNGDG_00973) or (LGNGDG_01624 and LGNGDG_01625 and LGNGDG_01626)

2. Ampicilin  transport out via proton antiport TtgABC system  periplasmexternal (APCt6)
   Ampicillin [periplasm] + H+ [periplasm] → Ampicillin [extracellular space] + H+ [cytosol]
   Genes: (LGNGDG_00971 and LGNGDG_00972 and LGNGDG_00973) or (LGNGDG_01624 and LGNGDG_01625 and LGNGDG_01626)

3. Chloramphenicol extrusion (CMt2ex)
   Chloramphenicol [cytosol] + H+ [periplasm] → Chloramphenicol [extracellular space] + H+ [cytosol]
   Genes: (LGNGDG_00971 and LGNGDG_00972 and LGNGDG_00973) or (LGNGDG_01624 and LGNGDG_01625 and LGNGDG_01626)

4. Formaldehyde extrusion pump (FALDep)
   Formaldehyde [cytosol] + H+ [periplasm] → Formaldehyde [extracellular space] + H+ [cytosol]
   Genes: LGNGDG_01203 and LGNGDG_01204 and LGNGDG_04329

5. Formaldehyde extrusion  pp (FALDtpp2)
   Formaldehyde [cytosol] + H+ [periplasm] → Formaldehyde [periplasm] + H+ [cytosol]
   Genes: LGNGDG_02629 or LGNGDG_04473

6. Indole 3 acetic acid export  periplasm (IND3ACtpp)
   H+ [periplasm] + Indole 3 acetate [cytosol] → H+ [cytosol] + Indole 3 acetate [periplasm]
   Genes: LGNGDG_00727

7. Indole transport out via proton antiport  cytosolexternal (INDOLEt5)
   H+ [periplasm] + Indole [cytosol] → H+ [cytosol] + Indole [extracellular space]
   Genes: (LGNGDG_00971 and LGNGDG_00972 and LGNGDG_00973) or (LGNGDG_01624 and LGNGDG_01625 and LGNGDG_01626)

8. Indole transport out via proton antiport  periplasmexternal (INDOLEt6)
   H+ [periplasm] + Indole [periplasm] → H+ [cytosol] + Indole [extracellular space]
   Genes: (LGNGDG_00971 and LGNGDG_00972 and LGNGDG_00973) or (LGNGDG_01624 and LGNGDG_01625 and LGNGDG_01626)

9. M xylene  transport out via proton antiport  cytosolexternal (MXYLt5)
   H+ [periplasm] + M-Xylene [cytosol] → H+ [cytosol] + M-Xylene [extracellular space]
   Genes: (LGNGDG_00971 and LGNGDG_00972 and LGNGDG_00973) or (LGNGDG_01624 and LGNGDG_01625 and LGNGDG_01626)

10. M xylene transport out via proton antiport  periplasmexternal (MXYLt6)
   H+ [periplasm] + M-Xylene [periplasm] → H+ [cytosol] + M-Xylene [extracellular space]
   Genes: (LGNGDG_00971 and LGNGDG_00972 and LGNGDG_00973) or (LGNGDG_01624 and LGNGDG_01625 and LGNGDG_01626)

11. P xylene  transport out via proton antiport  cytosolexternal (PXYLt5)
   H+ [periplasm] + P-methyltoluene [cytosol] → H+ [cytosol] + P-methyltoluene [extracellular space]
   Genes: (LGNGDG_00971 and LGNGDG_00972 and LGNGDG_00973) or (LGNGDG_01624 and LGNGDG_01625 and LGNGDG_01626)

12. P xylene transport out via proton antiport  periplasmexternal (PXYLt6)
   H+ [periplasm] + P-methyltoluene [periplasm] → H+ [cytosol] + P-methyltoluene [extracellular space]
   Genes: (LGNGDG_00971 and LGNGDG_00972 and LGNGDG_00973) or (LGNGDG_01624 and LGNGDG_01625 and LGNGDG_01626)

13. Toluene  transport out via proton antiport  cytosolexternal (TOLt5)
   H+ [periplasm] + Toluene [cytosol] → H+ [cytosol] + Toluene [extracellular space]
   Genes: (LGNGDG_00971 and LGNGDG_00972 and LGNGDG_00973) or (LGNGDG_01624 and LGNGDG_01625 and LGNGDG_01626)

14. Toluene  transport out via proton antiport  cytosolperiplasm (TOLt7)
   H+ [periplasm] + Toluene [cytosol] → H+ [cytosol] + Toluene [periplasm]
   Genes: LGNGDG_04477

15. Toluene transport out via proton antiport  periplasmexternal (TOLt6)
   H+ [periplasm] + Toluene [periplasm] → H+ [cytosol] + Toluene [extracellular space]
   Genes: (LGNGDG_00971 and LGNGDG_00972 and LGNGDG_00973) or (LGNGDG_01624 and LGNGDG_01625 and LGNGDG_01626)

16. Tetracycline transport via TtgABC  system (TTRCYCt5)
   H+ [periplasm] + Tetracycline [cytosol] → H+ [cytosol] + Tetracycline [extracellular space]
   Genes: (LGNGDG_00971 and LGNGDG_00972 and LGNGDG_00973) or (LGNGDG_01624 and LGNGDG_01625 and LGNGDG_01626)

17. Tetracycline Efflux  MSF (TTRCYCt7pp)
   H+ [periplasm] + Tetracycline [cytosol] → H+ [cytosol] + Tetracycline [periplasm]
   Genes: LGNGDG_04477

Genes: LGNGDG_00971, LGNGDG_00972, LGNGDG_00973, LGNGDG_01624, LGNGDG_01625, LGNGDG_01626, LGNGDG_01203, LGNGDG_01204, LGNGDG_04329, LGNGDG_02629, LGNGDG_04473, LGNGDG_00727, LGNGDG_04477